Path2Models BMID000000141743: Valine, leucine and isoleucine degradation
Organism: Klebsiella oxytoca (strain ATCC 8724 / DSM 4798 / JCM 20051 / NBRC 3318 / NRRL B-199 / KCTC 1686)
21 reactions and 27 genes.
The model assigns no subsystems; reactions are grouped by the KEGG pathway of their KEGG reaction, so a group may be only a fragment of its pathway. Arrows are two-way because the pipeline did not curate directions.

- CoA + acetoacetyl-CoA(4-) ⇌ 2 acetyl-CoA(4-) in the intracellular. Acetyl-CoA:acetyl-CoA C-acetyltransferase (EC 2.3.1.16, 2.3.1.9), encoded by KOX_01800 or KOX_02020 or KOX_02110. KEGG R00238.
- CoA + 2-methylacetoacetyl-CoA(4-) ⇌ acetyl-CoA(4-) + propionyl-CoA(4-) in the intracellular. acetyl-CoA:propanoyl-CoA 2-C-acetyltransferase (EC 2.3.1.16, 2.3.1.9), encoded by KOX_07830 or KOX_26660. KEGG R00927.
- CoA + NAD(+) + (S)-methylmalonate semialdehyde ⇌ NADH(2-) + CO(2) + propionyl-CoA(4-) in the intracellular. (S)-Methylmalonate semialdehyde:NAD+ oxidoreductase (CoA-propanoylating) (EC 1.2.1.27), encoded by KOX_09140 or KOX_09360. KEGG R00935.
- 2 H(+) + (S)-3-methyl-2-oxovalerate + Thiamine diphosphate ⇌ CO(2) + 2-Methyl-1-hydroxybutyl-TPP in the intracellular. R07603 (EC 1.2.4.4), encoded by KOX_11055 or KOX_20455. KEGG R07603.
- H(+) + [Dihydrolipoyllysine-residue (2-methylpropanoyl)transferase] S-(2-methylbutanoyl)dihydrolipoyllysine + Thiamine diphosphate ⇌ 2-Methyl-1-hydroxybutyl-TPP + Enzyme N6-(lipoyl)lysine in the intracellular. R07604 (EC 1.2.4.4), encoded by KOX_11055 or KOX_20455. KEGG R07604.
- H(+) + NADH(2-) + Enzyme N6-(lipoyl)lysine ⇌ dihydrolipoylprotein + NAD(+) in the intracellular. enzyme N6-(dihydrolipoyl)lysine:NAD+ oxidoreductase (EC 1.8.1.4), encoded by KOX_11055 or KOX_20455 or KOX_14590 or KOX_14595 or KOX_11045 or KOX_11050 or KOX_20460 or KOX_20465 or KOX_20470. KEGG R07618.
- dihydrolipoylprotein + 2-methylbutanoyl-CoA ⇌ CoA + [Dihydrolipoyllysine-residue (2-methylpropanoyl)transferase] S-(2-methylbutanoyl)dihydrolipoyllysine in the intracellular. (S)-2-methylbutanoyl-CoA:enzyme N6-(dihydrolipoyl)lysine S-(2-methylbutanoyl)transferase (EC 2.3.1.168), encoded by KOX_11055 or KOX_20455. KEGG R03174.
- 3-hydroxy-2-isobutyrate + NAD(+) ⇌ H(+) + NADH(2-) + (S)-methylmalonate semialdehyde in the intracellular. 3-Hydroxy-2-methylpropanoate:NAD+ oxidoreductase (EC 1.1.1.31, 1.1.1.35), encoded by KOX_07835 or KOX_26655. KEGG R05066.
- H2O + NAD(+) + (S)-methylmalonate semialdehyde ⇌ 2 H(+) + NADH(2-) + methylmalonate(2-) in the intracellular. (S)-Methylmalonate semialdehyde:NAD+ oxidoreductase (EC 1.2.1.3), encoded by KOX_00375. KEGG R03869.
- H(+) + NADH(2-) + 2-methylacetoacetyl-CoA(4-) ⇌ (2S,3S)-3-hydroxy-2-methylbutanoyl-CoA(4-) + NAD(+) in the intracellular. (2S,3S)-3-hydroxy-2-methylbutanoyl-CoA:NAD+ oxidoreductase (EC 1.1.1.178, 1.1.1.35), encoded by KOX_07835 or KOX_26655. KEGG R04203.
- H2O + 2-methylbut-2-enoyl-CoA ⇌ (2S,3S)-3-hydroxy-2-methylbutanoyl-CoA(4-) in the intracellular. (2S,3S)-3-Hydroxy-2-methylbutanoyl-CoA hydro-liase (EC 4.2.1.17), encoded by KOX_07835 or KOX_19445 or KOX_26655. KEGG R04204.
- H(+) + NADH(2-) + NH4(+) + 4-methyl-2-oxopentanoate ⇌ L-leucine zwitterion + H2O + NAD(+) in the intracellular. L-leucine:NAD+ oxidoreductase (deaminating) (EC 1.4.1.9), encoded by KOX_07455 or KOX_16520. KEGG R01088.
- 4-methyl-2-oxopentanoate + L-glutamate ⇌ L-leucine zwitterion + 2-oxoglutarate in the intracellular. L-Leucine:2-oxoglutarate aminotransferase (EC 2.6.1.42, 2.6.1.6, 2.6.1.67), encoded by KOX_07455 or KOX_16520 or MetaCyc_GH6O_1509_MONOMER. KEGG R01090.
- 3-methyl-2-oxobutanoate + L-glutamate ⇌ L-valine zwitterion + 2-oxoglutarate in the intracellular. L-Valine:2-oxoglutarate aminotransferase (EC 2.6.1.42, 2.6.1.6), encoded by KOX_07455 or KOX_16520 or KOX_05660 or KOX_26405 or MetaCyc_GH6O_1509_MONOMER. KEGG R01214.
- 2-oxoglutarate + L-isoleucine zwitterion ⇌ (S)-3-methyl-2-oxovalerate + L-glutamate in the intracellular. L-Isoleucine:2-oxoglutarate aminotransferase (EC 2.6.1.42, 2.6.1.67), encoded by KOX_07455 or KOX_16520 or MetaCyc_GH6O_1509_MONOMER. KEGG R02199.
- H2O + L-isoleucine zwitterion + dioxygen ⇌ NH4(+) + hydrogen peroxide + (S)-3-methyl-2-oxovalerate in the intracellular. L-Isoleucine:oxygen oxidoreductase (deaminating) (EC 1.4.3.2), encoded by KOX_07455 or KOX_16520. KEGG R02197.
- H(+) + NADH(2-) + NH4(+) + 3-methyl-2-oxobutanoate ⇌ L-valine zwitterion + H2O + NAD(+) in the intracellular. L-Valine:NAD+ oxidoreductase(deaminating) (EC 1.4.1.23, 1.4.1.9), encoded by KOX_05660 or KOX_07455 or KOX_16520 or KOX_26405. KEGG R01434.
- 2-oxoglutarate + (S)-3-aminoisobutyric acid zwitterion ⇌ L-glutamate + (S)-methylmalonate semialdehyde in the intracellular. L-3-amino-isobutanoate:2-oxoglutarate aminotransferase (EC 2.6.1.22), encoded by MetaCyc_GH6O_988_MONOMER. KEGG R04188.
- H2O + 3-methylbut-2-enoyl-CoA ⇌ 3-hydroxyisovaleryl-CoA in the intracellular. 3-Hydroxyisopentyl-CoA hydro-lyase (EC 4.2.1.17), encoded by KOX_07835 or KOX_19445 or KOX_26655. KEGG R04137.
- succinyl-CoA(5-) ⇌ (R)-methylmalonyl-CoA(5-) in the intracellular. (R)-Methylmalonyl-CoA CoA-carbonylmutase (EC 5.4.99.2), encoded by KOX_02540. KEGG R00833.
- H2O + methacrylyl-CoA ⇌ (S)-3-hydroxyisobutyryl-CoA in the intracellular. (S)-3-Hydroxyisobutyryl-CoA hydro-lyase (EC 4.2.1.17), encoded by KOX_07835 or KOX_19445 or KOX_26655. KEGG R04224.

Genes: KOX_11055, KOX_20455, KOX_14590, KOX_14595, KOX_11045, KOX_11050, KOX_20460, KOX_20465, KOX_20470, KOX_01800, KOX_02020, KOX_02110, KOX_07835, KOX_19445, KOX_26655, KOX_07455, KOX_16520, KOX_05660, KOX_26405, MetaCyc_GH6O_1509_MONOMER, KOX_07830, KOX_26660, KOX_02540, KOX_00375, KOX_09140, KOX_09360, MetaCyc_GH6O_988_MONOMER